One subsystem of Roseibacterium-elongatum (paromita98/RECONSTRUCTION-OF-GENOME-SCALE-METABOLIC-MODEL), a genome-scale metabolic model of Roseicyclus elongatus: 5 reactions and 4 genes.

1. Carbon-dioxide:ammonia ligase (ADP-forming,carbamate-phosphorylating), EC 6.3.4.16, 2.7.2.5
   H2O + CO2 + NH3 + 2 ATP => Phosphate + 3 H+ + 2 ADP + Carbamoylphosphate  (cytosol)
   Genes: NZ_CP004372_1_249061_252384

2. Carbamoyl-phosphate:L-ornithine carbamoyltransferase, EC 2.1.3.3
   Carbamoylphosphate + Ornithine => Phosphate + H+ + Citrulline  (cytosol)
   Genes: NZ_CP004372_1_1842337_1841414

3. L-Citrulline:L-aspartate ligase (AMP-forming), EC 6.3.4.5
   ATP + Citrulline + L-Aspartate => PPi + 2 H+ + AMP + L-Argininosuccinate  (cytosol)
   Genes: NZ_CP004372_1_1138587_1137379

4. 2-(Nomega-L-arginino)succinate arginine-lyase (fumarate-forming), EC 4.3.2.1
   L-Argininosuccinate <=> Fumarate + L-Arginine  (cytosol)
   Genes: NZ_CP004372_1_1464061_1465437

5. L-Arginine amidinohydrolase, EC 3.5.3.1
   H2O + L-Arginine => Urea + Ornithine  (cytosol)

Genes: NZ_CP004372_1_249061_252384, NZ_CP004372_1_1464061_1465437, NZ_CP004372_1_1842337_1841414, NZ_CP004372_1_1138587_1137379

Subsystem: urea cycle